One subsystem of Burkholderia pseudomallei K96243 (ModelSEED/ProjectNotebooks), a genome-scale metabolic model of Burkholderia pseudomallei K96243: 5 reactions and 6 genes.
The model file names no subsystems; reactions are grouped by the subsystem or pathway that their identifiers have in BiGG, VMH, KEGG or MetaCyc, so a group may be only a fragment of its pathway.

1. (R)-Malate:NAD+ oxidoreductase (decarboxylating), EC 1.1.1.83
   NAD + D-Malate -> CO2 + NADH + Pyruvate  (cytosol)
   Genes: peg_440

2. rxn02527, EC 1.1.1.-
   H+ + Butanal + NADH <-> NAD + n-Butanol  (cytosol)
   Genes: peg_1241

3. (R)-3-((R)-3-Hydroxybutanoyloxy)-butanoate hydroxybutanoylhydrolase, EC 3.1.1.22
   (R)-3-((R)-3-Hydroxybutanoyloxy)butanoate + H2O <-> H+ + 2 (R)-3-Hydroxybutanoate  (cytosol)
   Genes: peg_4813

4. acetyl-CoA: 4-hydroxybutanoate CoA transferase, EC 2.8.3.-
   4-Hydroxybutanoate + Acetyl-CoA <-> Acetate + 4-Hydroxybutyryl-CoA  (cytosol)
   Genes: peg_1688

5. Butanoyl-CoA:acetate CoA-transferase, EC 2.8.3.8
   Acetate + Butyryl-CoA <-> Butyrate + Acetyl-CoA  (cytosol)
   Genes: peg_3720 and peg_3719

Subsystem: Butanoate metabolism